One subsystem of AGORA2 Streptococcus agalactiae GB00874, a genome-scale metabolic model of Streptococcus agalactiae GB00874, version 2.01: 4 reactions and 9 genes.

reaction | equation | compartment | EC | gene rule | PMID
CDP-3,6-dideoxy-D-glucose 2-epimerase | CDP-3,6-dideoxy-D-glucose <=> CDP-3,6-dideoxy-D-mannose | cytosol | - | SAG0343_RS112010 or WP_000717641.1 | -
Glucose-1-Phosphate Thymidylyltransferase | dTTP + D-Glucose 1-phosphate + proton => dTDP-glucose(2-) + Diphosphate | cytosol | 2.7.7.24 | SAG0343_RS0111290 or WP_000676114.1 | -
DTDPglucose 4, 6-Dehydratase | dTDP-glucose(2-) => dTDP-4-dehydro-6-deoxy-alpha-D-glucose(2-) + Water | cytosol | 4.2.1.46 | WP_000134282.1 or SAG0343_RS118590 or SAG0343_RS121240 | -
ATP:D-ribose-5-phosphate 1-phosphotransferase | ATP + alpha-D-Ribose 5-phosphate <=> ADP + proton + D-Ribose 1,5-bisphosphate | cytosol | - | SAG0343_RS117465 or WP_000068112.1 | -

Genes: SAG0343_RS112010, WP_000717641.1, SAG0343_RS0111290, WP_000676114.1, SAG0343_RS117465, WP_000068112.1, WP_000134282.1, SAG0343_RS118590, SAG0343_RS121240

Subsystem: Nucleotide sugar metabolism